One subsystem of TRUNC_050 (petemeng/metagenomics-best-practices), a genome-scale metabolic model of an organism or community that the file does not name: 12 reactions and 4 genes.

reaction | equation | compartment | EC | gene rule | PMID
2-phospho-D-glycerate hydro-lyase (phosphoenolpyruvate-forming) | 2-Phospho-D-glycerate <=> H2O + Phosphoenolpyruvate | cytosol | 4.2.1.11 | TRUNC_050__k141_16170_6 | -
ATP:pyruvate 2-O-phosphotransferase | H+ + ADP + Phosphoenolpyruvate => Pyruvate + ATP | cytosol | 2.7.1.40 | TRUNC_050__k141_55353_15 | -
GTP:pyruvate 2-O-phosphotransferase | H+ + Phosphoenolpyruvate + GDP => Pyruvate + GTP | cytosol | 2.7.1.40 | TRUNC_050__k141_55353_15 | -
CTP:pyruvate 2-O-phosphotransferase | H+ + Phosphoenolpyruvate + CDP => Pyruvate + CTP | cytosol | 2.7.1.40 | TRUNC_050__k141_55353_15 | -
UTP:pyruvate 2-O-phosphotransferase | H+ + UDP + Phosphoenolpyruvate => Pyruvate + UTP | cytosol | 2.7.1.40 | TRUNC_050__k141_55353_15 | -
ITP:pyruvate 2-O-phosphotransferase | H+ + Phosphoenolpyruvate + IDP => Pyruvate + ITP | cytosol | 2.7.1.40 | TRUNC_050__k141_55353_15 | -
dATP:pyruvate 2-O-phosphotransferase | H+ + Phosphoenolpyruvate + dADP => Pyruvate + dATP | cytosol | 2.7.1.40 | TRUNC_050__k141_55353_15 | -
dGTP:pyruvate 2-O-phosphotransferase | H+ + Phosphoenolpyruvate + dGDP => Pyruvate + dGTP | cytosol | 2.7.1.40 | TRUNC_050__k141_55353_15 | -
NTP:pyruvate O2-phosphotransferase | H+ + Phosphoenolpyruvate + NDP => Pyruvate + NTP | cytosol | 2.7.1.40 | TRUNC_050__k141_55353_15 | -
D-glyceraldehyde 3-phosphate:NADP+ oxidoreductase | H2O + NADP + Glyceraldehyde3-phosphate => 2 H+ + NADPH + 3-Phosphoglycerate | cytosol | 1.2.1.9 | TRUNC_050__k141_48685_4 | -
D-gluconate hydro-lyase (2-dehydro-3-deoxy-D-gluconate-forming) | GLCN => H2O + 2-keto-3-deoxygluconate | cytosol | 4.2.1.140, 4.2.1.39 | TRUNC_050__k141_20443_144 | -
3-Phospho-D-erythronate hydro-lyase | 3-Phospho-D-erythronate <=> H2O + Phosphoenol-4-deoxy-3-tetrulosonate | cytosol | 4.2.1.11 | TRUNC_050__k141_16170_6 | -

Subsystem: Entner-Doudoroff pathway III (semi-phosphorylative)